Neuro SBML fbc format (chaplenf/microBiome-v2.1): Pyruvate metabolism
Organism: an organism or community that the file does not name
6 reactions and 8 genes.
The model file names no subsystems; reactions are grouped by the subsystem or pathway that their identifiers have in BiGG, VMH, KEGG or MetaCyc, so a group may be only a fragment of its pathway.

1. (S)-Malate:NADP+ oxidoreductase(oxaloacetate-decarboxylating) (rxn00161), EC 1.1.1.40
   NADP + L-Malate → NADPH + CO2 + Pyruvate  (cytosol)
   Genes: peg__SBML_DOT__424 [peg_._424]

2. ATP:pyruvate,water phosphotransferase (rxn00147), EC 2.7.9.2
   H2O + ATP + Pyruvate → Phosphate + AMP + Phosphoenolpyruvate + H+  (cytosol)
   Genes: peg__SBML_DOT__2255 [peg_._2255] or peg__SBML_DOT__2260 [peg_._2260]

3. Orthophosphate:oxaloacetate carboxyl-lyase (phosphorylating) (rxn00251), EC 4.1.1.31
   H2O + CO2 + Phosphoenolpyruvate → Phosphate + Oxaloacetate + 2 H+  (cytosol)
   Genes: peg__SBML_DOT__572 [peg_._572]

4. (R)-LactateNAD+ oxidoreductase (rxn00146), EC 1.1.2.4
   2 Cytochrome c3+ + D-Lactate ⇌ Pyruvate + 2 H+ + 2 Cytochrome c2+  (cytosol)
   Genes: peg__SBML_DOT__872 [peg_._872] or peg__SBML_DOT__981 [peg_._981]

5. S-(2-Hydroxyacyl)glutathione hydrolase (rxn01274), EC 3.1.2.6
   H2O + (R)-S-Lactoylglutathione → GSH + H+ + D-Lactate  (cytosol)
   Genes: peg__SBML_DOT__133 [peg_._133]

6. (R)-S-Lactoylglutathione methylglyoxal-lyase (isomerizing) (rxn01834), EC 4.4.1.5
   (R)-S-Lactoylglutathione ⇌ GSH + 2-Oxopropanal  (cytosol)
   Genes: peg__SBML_DOT__1367 [peg_._1367]

Genes: peg__SBML_DOT__424, peg__SBML_DOT__133, peg__SBML_DOT__2255, peg__SBML_DOT__2260, peg__SBML_DOT__1367, peg__SBML_DOT__872, peg__SBML_DOT__981, peg__SBML_DOT__572